Alternate Carbon Metabolism in Megasphaera micronuciformis F0359
Subsystem of EMBL GEMs Megasphaera micronuciformis F0359, a genome-scale metabolic model of Megasphaera micronuciformis F0359. It holds 44 reactions and 32 genes.
The model file names no subsystems; reactions are grouped by the subsystem or pathway that their identifiers have in BiGG, VMH, KEGG or MetaCyc, so a group may be only a fragment of its pathway.

1. S-Propane-1,2-diol facilitated transport (12PPDt)
   (S)-Propane-1,2-diol [extracellular space] ⇌ (S)-Propane-1,2-diol [cytosol]

2. Lacaldehyde reductase (S-propane-1,2-diol forming) (LCARS), EC 1.1.1.77
   H+ + L-Lactaldehyde + Nicotinamide adenine dinucleotide - reduced ⇌ (S)-Propane-1,2-diol + Nicotinamide adenine dinucleotide  (cytosol)
   Genes: WP_050777751.1

3. Arabinose-5-phosphate isomerase (A5PISO), EC 5.3.1.13
   D-Ribulose 5-phosphate ⇌ D-Arabinose 5-phosphate  (cytosol)
   Genes: WP_006940958.1

4. N-acetylmuramate 6-phosphate hydrolase (ACM6PH), EC 4.2.1.126
   N-acetylmuramate 6-phosphate + H2O → N-Acetyl-D-glucosamine 6-phosphate + D-Lactate  (cytosol)
   Genes: WP_006941863.1

5. N-acetylglucosamine-6-phosphate deacetylase (AGDC), EC 3.5.1.25
   N-Acetyl-D-glucosamine 6-phosphate + H2O → Acetate + D-Glucosamine 6-phosphate  (cytosol)
   Genes: WP_006943218.1

6. N-acetylmannosamine 6-phosphate epimerase (AMANAPEr), EC 5.1.3.9
   N-Acetyl-D-mannosamine 6-phosphate ⇌ N-Acetyl-D-glucosamine 6-phosphate  (cytosol)

7. Alcohol dehydrogenase (methanol) (ALCD1), EC 1.1.1.244
   Methanol + Nicotinamide adenine dinucleotide ⇌ Formaldehyde + H+ + Nicotinamide adenine dinucleotide - reduced  (cytosol)
   Genes: WP_050777751.1

8. Alcohol dehydrogenase (butanol) (ALCD4), EC 1.1.1, 1.1.1.-
   Nicotinamide adenine dinucleotide + Butanol ⇌ Butanal + H+ + Nicotinamide adenine dinucleotide - reduced  (cytosol)
   Genes: WP_050777751.1

9. N-acetyl-D-mannosamine kinase (AMANK), EC 2.7.1.60
   N-Acetyl-D-mannosamine + ATP → N-Acetyl-D-mannosamine 6-phosphate + ADP + H+  (cytosol)

10. L-fucose isomerase (ARABDI), EC 5.3.1.3
   D Arabinose ⇌ D-Ribulose  (cytosol)
   Genes: WP_006942710.1

11. Beta-fructofuranosidase (FFSD), EC 3.2.1.26
   H2O + Sucrose 6-phosphate → D-Fructose + D-Glucose 6-phosphate  (cytosol)
   Genes: WP_006943194.1

12. Hexokinase (D-fructose:ATP) (HEX7), EC 2.7.1.4
   ATP + D-Fructose → ADP + D-Fructose 6-phosphate + H+  (cytosol)
   Genes: WP_006941813.1

13. D-fructose 6-phosphate phosphatase (F6PP)
   D-Fructose 6-phosphate + H2O → D-Fructose + Phosphate  (cytosol)
   Genes: WP_006943221.1

14. Phosphoglucomutase (PGMT), EC 5.4.2.5
   D-Glucose 1-phosphate ⇌ D-Glucose 6-phosphate  (cytosol)
   Genes: WP_006941961.1 or WP_006942750.1 or WP_083801184.1

15. Formyl-CoA Transferase (FORCT), EC 2.8.3.16
   Formyl-CoA + Oxalate ⇌ Formate + Oxalyl-CoA  (cytosol)
   Genes: WP_006942207.1

16. Fructose-1-phosphate kinase (FRUK), EC 2.7.1.56
   ATP + D-Fructose 1-phosphate → ADP + D-Fructose 1,6-bisphosphate + H+  (cytosol)
   Genes: WP_006940824.1

17. Glycerol-3-phosphate dehydrogenase (NADP) (G3PD2), EC 1.1.1.94
   Glycerol 3-phosphate + Nicotinamide adenine dinucleotide phosphate ⇌ Dihydroxyacetone phosphate + H+ + Nicotinamide adenine dinucleotide phosphate - reduced  (cytosol)
   Genes: WP_006940799.1

18. Tagatose-bisphosphate aldolase (TGBPA), EC 4.1.2.40
   D-Tagatose 1,6-biphosphate ⇌ Dihydroxyacetone phosphate + Glyceraldehyde 3-phosphate  (cytosol)

19. Glycerol-3-phosphatase (G3PT), EC 3.1.3.21
   Glycerol 3-phosphate + H2O → Glycerol + Phosphate  (cytosol)
   Genes: WP_006943221.1

20. Glycerol dehydrogenase (GLYCDx), EC 1.1.1.6
   Glycerol + Nicotinamide adenine dinucleotide → Dihydroxyacetone + H+ + Nicotinamide adenine dinucleotide - reduced  (cytosol)
   Genes: WP_006941165.1

21. Galactitol-1-phosphate dehydrogenase (GLTPD), EC 1.1.1.251, 1.1.1.
   Galactitol 1-phosphate + Nicotinamide adenine dinucleotide ⇌ H+ + Nicotinamide adenine dinucleotide - reduced + D-Tagatose 6-phosphate  (cytosol)

22. Phosphofructokinase (PFK_2), EC 2.7.1.56
   ATP + D-Tagatose 6-phosphate → ADP + H+ + D-Tagatose 1,6-biphosphate  (cytosol)
   Genes: WP_006942767.1

23. Gluconokinase (GNK), EC 2.7.1.12
   ATP + D-Gluconate → 6-Phospho-D-gluconate + ADP + H+  (cytosol)
   Genes: WP_006942218.1

24. 3-hydroxyadipyl-CoA dehydrogenase (NAD+) (HADPCOADH3), EC 1.1.1.35
   (3S)-3-Hydroxyadipyl-CoA + Nicotinamide adenine dinucleotide ⇌ H+ + Nicotinamide adenine dinucleotide - reduced + 3-Oxoadipyl-CoA  (cytosol)
   Genes: WP_006942433.1

25. Hydroxypyruvate reductase (NADH) (HPYRRx), EC 1.1.1.81
   H+ + Hydroxypyruvate + Nicotinamide adenine dinucleotide - reduced → (R)-Glycerate + Nicotinamide adenine dinucleotide  (cytosol)
   Genes: WP_006941642.1 or WP_040774273.1

26. Methylisocitrate lyase (MCITL2), EC 4.1.3.30
   Methylisocitrate ⇌ Pyruvate + Succinate  (cytosol)

27. 3-oxoacid CoA-transferase (Succinyl-CoA: 3-methylbutanoate) (OCOAT2r)
   Succinyl-CoA + 3-Methylbutanoic acid ⇌ Succinate + Isovaleryl-CoA  (cytosol)
   Genes: WP_006941626.1 or WP_040773647.1

28. 4-methyl-2-oxopentaoate dehydrogenase (ferredoxin) (VOR1b)
   4-Methyl-2-oxopentanoate + Coenzyme A + Ferredoxin (oxidized form 4:2) ⇌ CO2 + H+ + Isovaleryl-CoA + Ferredoxin (reduced form 4:2)  (cytosol)

29. Propanoyl-CoA: succinate CoA-transferase (PPCSCT), EC 2.8.3.1
   Propanoyl-CoA + Succinate → Propionate (n-C3:0) + Succinyl-CoA  (cytosol)
   Genes: WP_040773647.1

30. Acetate-CoA ligase (ADP-forming) (ACCOAL), EC 6.2.1.13
   ATP + Coenzyme A + Propionate (n-C3:0) → ADP + Phosphate + Propanoyl-CoA  (cytosol)

31. 2-methylcitrate synthase (MCITS), EC 2.3.3.5
   H2O + Oxaloacetate + Propanoyl-CoA → 2-Methylcitrate + Coenzyme A + H+  (cytosol)
   Genes: WP_006940795.1

32. Phosphate acetyltransferase (PTA2), EC 2.3.1.8
   Phosphate + Propanoyl-CoA → Coenzyme A + Propanoyl phosphate  (cytosol)
   Genes: WP_006943040.1

33. Propionate kinase (PPAKr), EC 2.7.2.15
   ADP + Propanoyl phosphate ⇌ ATP + Propionate (n-C3:0)  (cytosol)
   Genes: WP_040774127.1

34. Phosphoglycolate phosphatase (PGLYCP), EC 3.1.3.18
   2-Phosphoglycolate + H2O → Glycolate + Phosphate  (cytosol)
   Genes: WP_006941504.1 or WP_006941901.1 or WP_006943059.1 or WP_040774180.1

35. Phosphomannomutase (PMANM), EC 5.4.2.8
   D-Mannose 1-phosphate ⇌ D-Mannose 6-phosphate  (cytosol)
   Genes: WP_006941961.1

36. Mannose 6-phosphate phosphatase (MN6PP)
   H2O + D-Mannose 6-phosphate → D-Mannose + Phosphate  (cytosol)
   Genes: WP_006943221.1

37. Hexokinase (D-mannose:ATP) (HEX4), EC 2.7.1.7
   ATP + D-Mannose → ADP + H+ + D-Mannose 6-phosphate  (cytosol)
   Genes: WP_006941813.1

38. Phosphopentomutase (PPM), EC 5.4.2, 5.4.2.2, 5.4.2.7
   Alpha-D-Ribose 1-phosphate ⇌ Alpha-D-Ribose 5-phosphate  (cytosol)
   Genes: WP_006942248.1

39. Ribose 5-phosphate phosphatase (R5PP)
   H2O + Alpha-D-Ribose 5-phosphate → Phosphate + D-Ribose  (cytosol)
   Genes: WP_006943221.1

40. Ribokinase (RBK), EC 2.7.1.15
   ATP + D-Ribose → ADP + H+ + Alpha-D-Ribose 5-phosphate  (cytosol)

41. Phosphopentomutase 2 (deoxyribose) (PPM2), EC 5.4.2.7
   2-Deoxy-D-ribose 1-phosphate ⇌ 2-Deoxy-D-ribose 5-phosphate  (cytosol)
   Genes: WP_006942248.1

42. Deoxyribose-phosphate aldolase (DRPA), EC 4.1.2.4
   2-Deoxy-D-ribose 5-phosphate → Acetaldehyde + Glyceraldehyde 3-phosphate  (cytosol)
   Genes: WP_006941444.1

43. Sucrose hydrolyzing enzyme (SUCR), EC 3.2.1.48
   H2O + Sucrose → D-Fructose + D-Glucose  (cytosol)
   Genes: WP_006943194.1

44. UDPglucose 4-epimerase (UDPG4E), EC 5.1.3.2
   UDPglucose ⇌ UDPgalactose  (cytosol)
   Genes: WP_006942892.1

Genes: WP_006940958.1, WP_006941863.1, WP_006943218.1, WP_050777751.1, WP_006942710.1, WP_006941444.1, WP_006943221.1, WP_006943194.1, WP_006942207.1, WP_006940824.1, WP_006940799.1, WP_006941165.1, WP_006942218.1, WP_006942433.1, WP_006941813.1, WP_006941642.1, WP_040774273.1, WP_006940795.1, WP_006941626.1, WP_040773647.1, WP_006942767.1, WP_006941504.1, WP_006941901.1, WP_006943059.1, WP_040774180.1, WP_006941961.1, WP_006942750.1, WP_083801184.1, WP_040774127.1, WP_006942248.1, WP_006943040.1, WP_006942892.1